One subsystem of KBase model GCF_000022905.1, a genome-scale metabolic model of Corynebacterium aurimucosum ATCC 700975: 7 reactions and 11 genes.
The model file names no subsystems; reactions are grouped by the subsystem or pathway that their identifiers have in BiGG, VMH, KEGG or MetaCyc, so a group may be only a fragment of its pathway.

1. succinate dehyrdogenase
   FADH2 + Ubiquinone-8 → FAD + H+ + Ubiquinol-8  (cytosol)
   Genes: CAURI_RS01465 and CAURI_RS01460

2. quinone reductase, EC 1.6.5.2, 1.6.5.3
   NADH + H+ + 2-Demethylmenaquinone 8 → NAD + 2-Demethylmenaquinol 8  (cytosol)
   Genes: CAURI_RS06735

3. lactate oxidation, EC 1.1.2.3
   L-Lactate + Ubiquinone-8 → Pyruvate + Ubiquinol-8  (cytosol)
   Genes: CAURI_RS04210 and CAURI_RS12550

4. formate dehydrogenase (quinone-8: 2 protons), EC 1.2.2.1
   Formate [cytosol] + 3 H+ [cytosol] + Ubiquinone-8 [cytosol] → CO2 [cytosol] + 2 H+ [extracellular space] + Ubiquinol-8 [cytosol]
   Genes: CAURI_RS05075 and CAURI_RS05085 and fdnG [CAURI_RS05080]

5. NADH dehydrogenase (menaquinone-8 & 0 protons), EC 1.6.5.3
   NADH + H+ + Menaquinone 8 → NAD + Menaquinol 8  (cytosol)
   Genes: CAURI_RS06735

6. cytochrome oxidase bd (menaquinol-8: 2 protons)
   0.5 O2 [cytosol] + 2 H+ [cytosol] + Menaquinol 8 [cytosol] → H2O [cytosol] + 2 H+ [extracellular space] + Menaquinone 8 [cytosol]
   Genes: qcrB [CAURI_RS08830] or qcrA [CAURI_RS08835] or CAURI_RS01455

7. L-Lactate dehydrogenase (menaquinone), EC 1.1.2.3
   L-Lactate + Menaquinone 8 → Pyruvate + Menaquinol 8  (cytosol)
   Genes: CAURI_RS04210 and CAURI_RS12550

Genes: CAURI_RS01465, CAURI_RS01460, CAURI_RS06735, CAURI_RS04210, CAURI_RS12550, CAURI_RS05075, CAURI_RS05085, fdnG, qcrB, qcrA, CAURI_RS01455

Subsystem: Oxidative Phosphorylation